# Biosynthesis of various plant secondary metabolites - Bradyrhizobium sp. NDS-1
KEGG pathway bran00999
Organism: Bradyrhizobium sp. NDS-1 (Prokaryotes > Bacteria > Alphaproteobacteria > Bradyrhizobium)
Projected from a reference pathway through KEGG orthologs, so not all of it need apply to this organism.
Only part of this genome's gene assignments is listed here.
Class: Metabolism > Biosynthesis of other secondary metabolites

Reactions
  L-Methionine => S-Adenosyl-L-methionine. Orthophosphate + Diphosphate + S-Adenosyl-L-methionine <=> ATP + L-Methionine + H2O (R00177, EC 2.5.1.6). Catalysed by S-adenosylmethionine synthetase: metK (RX330_13330).
